Generated from BioCyc Pathway/Genome Database (streppneumo/isp): pyrimidine deoxyribonucleotides de novo biosynthesis II
Organism: an organism or community that the file does not name
3 reactions.
The model file names no subsystems; reactions are grouped by the subsystem or pathway that their identifiers have in BiGG, VMH, KEGG or MetaCyc, so a group may be only a fragment of its pathway.

- CTP: C9H12N3O14P3 + a reduced flavodoxin: C17H21N4O9P → dCTP: C9H12N3O13P3 + an oxidized flavodoxin: C17H19N4O9P + H2O: H2O in the CCO-CYTOSOL. RXN0-723, no gene assigned.
- H2O: H2O + dCTP: C9H12N3O13P3 → ammonia: H3N + dUTP: C9H11N2O14P3 in the CCO-CYTOSOL. dCTP aminohydrolase, no gene assigned.
- UTP: C9H11N2O15P3 + a reduced flavodoxin: C17H21N4O9P → dUTP: C9H11N2O14P3 + an oxidized flavodoxin: C17H19N4O9P + H2O: H2O in the CCO-CYTOSOL. RXN0-724, no gene assigned.